Transport, Inner Membrane in an organism or community that the file does not name (part 2 of 2)
Subsystem of B3M02 (sirno/niche_expansion_data), a genome-scale metabolic model of an organism or community that the file does not name. It holds 213 reactions and 160 genes.
The model file names no subsystems; reactions are grouped by the subsystem or pathway that their identifiers have in BiGG, VMH, KEGG or MetaCyc, so a group may be only a fragment of its pathway.

118. Nitrogen exchange, diffusion (periplasm)
   Nitrogen [periplasm] ⇌ Nitrogen [cytosol]

119. Nicotinic acid transport via proton symport  periplasm
   H+ [periplasm] + Nicotinate [periplasm] → H+ [cytosol] + Nicotinate [cytosol]

120. NMN permease (periplasm)
   NMN [periplasm] → NMN [cytosol]

121. Nitrate transport via ABC system (periplasm), EC 3.6.3.26
   ATP [cytosol] + H2O [cytosol] + Nitrate [periplasm] → ADP [cytosol] + H+ [cytosol] + Nitrate [cytosol] + Phosphate [cytosol]
   Genes: SEED_fig_6666666_336701_peg_1098

122. Phosphatidate transport via ABC system (n-C12:0, periplasm)
   ATP [cytosol] + H2O [cytosol] + 1,2-didodecanoyl-sn-glycerol 3-phosphate [cytosol] → ADP [cytosol] + H+ [cytosol] + Phosphate [cytosol] + 1,2-didodecanoyl-sn-glycerol 3-phosphate [periplasm]
   Genes: SEED_fig_6666666_336701_peg_2217 or SEED_fig_6666666_336701_peg_2303

123. Phosphatidate transport via ABC system (n-C14:0, periplasm)
   ATP [cytosol] + H2O [cytosol] + 1,2-ditetradecanoyl-sn-glycerol 3-phosphate [cytosol] → ADP [cytosol] + H+ [cytosol] + Phosphate [cytosol] + 1,2-ditetradecanoyl-sn-glycerol 3-phosphate [periplasm]
   Genes: SEED_fig_6666666_336701_peg_2217 or SEED_fig_6666666_336701_peg_2303

124. Phosphatidate transport via ABC system (n-C14:1, periplasm)
   ATP [cytosol] + H2O [cytosol] + 1,2-ditetradec-7-enoyl-sn-glycerol 3-phosphate [cytosol] → ADP [cytosol] + H+ [cytosol] + Phosphate [cytosol] + 1,2-ditetradec-7-enoyl-sn-glycerol 3-phosphate [periplasm]
   Genes: SEED_fig_6666666_336701_peg_2217 or SEED_fig_6666666_336701_peg_2303

125. Phosphatidate transport via ABC system (n-C16:0, periplasm)
   ATP [cytosol] + H2O [cytosol] + 1,2-dihexadecanoyl-sn-glycerol 3-phosphate [cytosol] → ADP [cytosol] + H+ [cytosol] + Phosphate [cytosol] + 1,2-dihexadecanoyl-sn-glycerol 3-phosphate [periplasm]
   Genes: SEED_fig_6666666_336701_peg_2217 or SEED_fig_6666666_336701_peg_2303

126. Phosphatidate transport via ABC system (n-C16:1, periplasm)
   ATP [cytosol] + H2O [cytosol] + 1,2-dihexadec-9-enoyl-sn-glycerol 3-phosphate [cytosol] → ADP [cytosol] + H+ [cytosol] + Phosphate [cytosol] + 1,2-dihexadec-9-enoyl-sn-glycerol 3-phosphate [periplasm]
   Genes: SEED_fig_6666666_336701_peg_2217 or SEED_fig_6666666_336701_peg_2303

127. Phosphatidate transport via ABC system (n-C18:0, periplasm)
   ATP [cytosol] + H2O [cytosol] + 1,2-dioctadecanoyl-sn-glycerol 3-phosphate [cytosol] → ADP [cytosol] + H+ [cytosol] + Phosphate [cytosol] + 1,2-dioctadecanoyl-sn-glycerol 3-phosphate [periplasm]
   Genes: SEED_fig_6666666_336701_peg_2217 or SEED_fig_6666666_336701_peg_2303

128. Phosphatidate transport via ABC system (n-C18:1, periplasm)
   ATP [cytosol] + H2O [cytosol] + 1,2-dioctadec-11-enoyl-sn-glycerol 3-phosphate [cytosol] → ADP [cytosol] + H+ [cytosol] + Phosphate [cytosol] + 1,2-dioctadec-11-enoyl-sn-glycerol 3-phosphate [periplasm]
   Genes: SEED_fig_6666666_336701_peg_2217 or SEED_fig_6666666_336701_peg_2303

129. Phosphatidylethanolamine transport via ABC system (n-C12:0, periplasm)
   ATP [cytosol] + H2O [cytosol] + Phosphatidylethanolamine (didodecanoyl, n-C12:0) [cytosol] → ADP [cytosol] + H+ [cytosol] + Phosphate [cytosol] + Phosphatidylethanolamine (didodecanoyl, n-C12:0) [periplasm]
   Genes: SEED_fig_6666666_336701_peg_2217 or SEED_fig_6666666_336701_peg_2303 or SEED_fig_6666666_336701_peg_3339

130. Phosphatidylethanolamine transport via ABC system (n-C14:0, periplasm)
   ATP [cytosol] + H2O [cytosol] + Phosphatidylethanolamine (ditetradecanoyl, n-C14:0) [cytosol] → ADP [cytosol] + H+ [cytosol] + Phosphate [cytosol] + Phosphatidylethanolamine (ditetradecanoyl, n-C14:0) [periplasm]
   Genes: SEED_fig_6666666_336701_peg_2217 or SEED_fig_6666666_336701_peg_2303

131. Phosphatidylethanolamine transport via ABC system (n-C14:1, periplasm)
   ATP [cytosol] + H2O [cytosol] + Phosphatidylethanolamine (ditetradec-7-enoyl, n-C14:1) [cytosol] → ADP [cytosol] + H+ [cytosol] + Phosphate [cytosol] + Phosphatidylethanolamine (ditetradec-7-enoyl, n-C14:1) [periplasm]
   Genes: SEED_fig_6666666_336701_peg_2217 or SEED_fig_6666666_336701_peg_2303

132. Phosphatidylethanolamine transport via ABC system (n-C16:0, periplasm)
   ATP [cytosol] + H2O [cytosol] + Phosphatidylethanolamine (dihexadecanoyl, n-C16:0) [cytosol] → ADP [cytosol] + H+ [cytosol] + Phosphate [cytosol] + Phosphatidylethanolamine (dihexadecanoyl, n-C16:0) [periplasm]
   Genes: SEED_fig_6666666_336701_peg_2217 or SEED_fig_6666666_336701_peg_2303 or SEED_fig_6666666_336701_peg_3339

133. Phosphatidylethanolamine transport via ABC system (n-C16:1, periplasm)
   ATP [cytosol] + H2O [cytosol] + Phosphatidylethanolamine (dihexadec-9enoyl, n-C16:1) [cytosol] → ADP [cytosol] + H+ [cytosol] + Phosphate [cytosol] + Phosphatidylethanolamine (dihexadec-9enoyl, n-C16:1) [periplasm]
   Genes: SEED_fig_6666666_336701_peg_2217 or SEED_fig_6666666_336701_peg_2303 or SEED_fig_6666666_336701_peg_3339

134. Phosphatidylethanolamine transport via ABC system (n-C18:0, periplasm)
   ATP [cytosol] + H2O [cytosol] + Phosphatidylethanolamine (dioctadecanoyl, n-C18:0) [cytosol] → ADP [cytosol] + H+ [cytosol] + Phosphate [cytosol] + Phosphatidylethanolamine (dioctadecanoyl, n-C18:0) [periplasm]
   Genes: SEED_fig_6666666_336701_peg_2217 or SEED_fig_6666666_336701_peg_2303 or SEED_fig_6666666_336701_peg_3339

135. Phosphatidylethanolamine transport via ABC system (n-C18:1, periplasm)
   ATP [cytosol] + H2O [cytosol] + Phosphatidylethanolamine (dioctadec-11-enoyl, n-C18:1) [cytosol] → ADP [cytosol] + H+ [cytosol] + Phosphate [cytosol] + Phosphatidylethanolamine (dioctadec-11-enoyl, n-C18:1) [periplasm]
   Genes: SEED_fig_6666666_336701_peg_2217 or SEED_fig_6666666_336701_peg_2303 or SEED_fig_6666666_336701_peg_3339

136. Phosphatidylglycerol transport via ABC system (n-C12:0, periplasm)
   ATP [cytosol] + H2O [cytosol] + Phosphatidylglycerol (didodecanoyl, n-C12:0) [cytosol] → ADP [cytosol] + H+ [cytosol] + Phosphate [cytosol] + Phosphatidylglycerol (didodecanoyl, n-C12:0) [periplasm]
   Genes: SEED_fig_6666666_336701_peg_2217 or SEED_fig_6666666_336701_peg_2303

137. Phosphatidylglycerol transport via ABC system (n-C14:0, periplasm)
   ATP [cytosol] + H2O [cytosol] + Phosphatidylglycerol (ditetradecanoyl, n-C14:0) [cytosol] → ADP [cytosol] + H+ [cytosol] + Phosphate [cytosol] + Phosphatidylglycerol (ditetradecanoyl, n-C14:0) [periplasm]
   Genes: SEED_fig_6666666_336701_peg_2217 or SEED_fig_6666666_336701_peg_2303

138. Phosphatidylglycerol transport via ABC system (n-C14:1, periplasm)
   ATP [cytosol] + H2O [cytosol] + Phosphatidylglycerol (ditetradec-7-enoyl, n-C14:1) [cytosol] → ADP [cytosol] + H+ [cytosol] + Phosphate [cytosol] + Phosphatidylglycerol (ditetradec-7-enoyl, n-C14:1) [periplasm]
   Genes: SEED_fig_6666666_336701_peg_2217 or SEED_fig_6666666_336701_peg_2303

139. Phosphatidylglycerol transport via ABC system (n-C16:0, periplasm)
   ATP [cytosol] + H2O [cytosol] + Phosphatidylglycerol (dihexadecanoyl, n-C16:0) [cytosol] → ADP [cytosol] + H+ [cytosol] + Phosphate [cytosol] + Phosphatidylglycerol (dihexadecanoyl, n-C16:0) [periplasm]
   Genes: SEED_fig_6666666_336701_peg_2217 or SEED_fig_6666666_336701_peg_2303

140. Phosphatidylglycerol transport via ABC system (n-C16:1, periplasm)
   ATP [cytosol] + H2O [cytosol] + Phosphatidylglycerol (dihexadec-9-enoyl, n-C16:1) [cytosol] → ADP [cytosol] + H+ [cytosol] + Phosphate [cytosol] + Phosphatidylglycerol (dihexadec-9-enoyl, n-C16:1) [periplasm]
   Genes: SEED_fig_6666666_336701_peg_2217 or SEED_fig_6666666_336701_peg_2303

141. Phosphatidylglycerol transport via ABC system (n-C18:0, periplasm)
   ATP [cytosol] + H2O [cytosol] + Phosphatidylglycerol (dioctadecanoyl, n-C18:0) [cytosol] → ADP [cytosol] + H+ [cytosol] + Phosphate [cytosol] + Phosphatidylglycerol (dioctadecanoyl, n-C18:0) [periplasm]
   Genes: SEED_fig_6666666_336701_peg_2217 or SEED_fig_6666666_336701_peg_2303

142. Phosphatidylglycerol transport via ABC system (n-C18:1, periplasm)
   ATP [cytosol] + H2O [cytosol] + Phosphatidylglycerol (dioctadec-11-enoyl, n-C18:1) [cytosol] → ADP [cytosol] + H+ [cytosol] + Phosphate [cytosol] + Phosphatidylglycerol (dioctadec-11-enoyl, n-C18:1) [periplasm]
   Genes: SEED_fig_6666666_336701_peg_2217 or SEED_fig_6666666_336701_peg_2303

143. Phosphatidylglycerophosphate transport via ABC system (n-C12:0, periplasm)
   ATP [cytosol] + H2O [cytosol] + Phosphatidylglycerophosphate (didodecanoyl, n-C12:0) [cytosol] → ADP [cytosol] + H+ [cytosol] + Phosphate [cytosol] + Phosphatidylglycerophosphate (didodecanoyl, n-C12:0) [periplasm]
   Genes: SEED_fig_6666666_336701_peg_2217 or SEED_fig_6666666_336701_peg_2303 or SEED_fig_6666666_336701_peg_3339

144. Phosphatidylglycerophosphate transport via ABC system (n-C14:0, periplasm)
   ATP [cytosol] + H2O [cytosol] + Phosphatidylglycerophosphate (ditetradecanoyl, n-C14:0) [cytosol] → ADP [cytosol] + H+ [cytosol] + Phosphate [cytosol] + Phosphatidylglycerophosphate (ditetradecanoyl, n-C14:0) [periplasm]
   Genes: SEED_fig_6666666_336701_peg_2217 or SEED_fig_6666666_336701_peg_2303

145. Phosphatidylglycerophosphate transport via ABC system (n-C14:1, periplasm)
   ATP [cytosol] + H2O [cytosol] + Phosphatidylglycerophosphate (ditetradec-7-enoyl, n-C14:1) [cytosol] → ADP [cytosol] + H+ [cytosol] + Phosphate [cytosol] + Phosphatidylglycerophosphate (ditetradec-7-enoyl, n-C14:1) [periplasm]
   Genes: SEED_fig_6666666_336701_peg_2217 or SEED_fig_6666666_336701_peg_2303

146. Phosphatidylglycerophosphate transport via ABC system (n-C16:0, periplasm)
   ATP [cytosol] + H2O [cytosol] + Phosphatidylglycerophosphate (dihexadecanoyl, n-C16:0) [cytosol] → ADP [cytosol] + H+ [cytosol] + Phosphate [cytosol] + Phosphatidylglycerophosphate (dihexadecanoyl, n-C16:0) [periplasm]
   Genes: SEED_fig_6666666_336701_peg_2217 or SEED_fig_6666666_336701_peg_2303 or SEED_fig_6666666_336701_peg_3339

147. Phosphatidylglycerophosphate transport via ABC system (n-C16:1, periplasm)
   ATP [cytosol] + H2O [cytosol] + Phosphatidylglycerophosphate (dihexadec-9-enoyl, n-C16:1) [cytosol] → ADP [cytosol] + H+ [cytosol] + Phosphate [cytosol] + Phosphatidylglycerophosphate (dihexadec-9-enoyl, n-C16:1) [periplasm]
   Genes: SEED_fig_6666666_336701_peg_2217 or SEED_fig_6666666_336701_peg_2303 or SEED_fig_6666666_336701_peg_3339

148. Phosphatidylglycerophosphate transport via ABC system (n-C18:0, periplasm)
   ATP [cytosol] + H2O [cytosol] + Phosphatidylglycerophosphate (dioctadecanoyl, n-C18:0) [cytosol] → ADP [cytosol] + H+ [cytosol] + Phosphate [cytosol] + Phosphatidylglycerophosphate (dioctadecanoyl, n-C18:0) [periplasm]
   Genes: SEED_fig_6666666_336701_peg_2217 or SEED_fig_6666666_336701_peg_2303 or SEED_fig_6666666_336701_peg_3339

149. Phosphatidylglycerophosphate transport via ABC system (n-C18:1, periplasm)
   ATP [cytosol] + H2O [cytosol] + Phosphatidylglycerophosphate (dioctadec-11-enoyl, n-C18:1) [cytosol] → ADP [cytosol] + H+ [cytosol] + Phosphate [cytosol] + Phosphatidylglycerophosphate (dioctadec-11-enoyl, n-C18:1) [periplasm]
   Genes: SEED_fig_6666666_336701_peg_2217 or SEED_fig_6666666_336701_peg_2303 or SEED_fig_6666666_336701_peg_3339

150. Protoheme transport via ABC system (periplasm), EC 3.6.3.41
   ATP [cytosol] + H2O [cytosol] + Protoheme [cytosol] → ADP [cytosol] + H+ [cytosol] + Phosphate [cytosol] + Protoheme [periplasm]
   Genes: (SEED_fig_6666666_336701_peg_1450 and SEED_fig_6666666_336701_peg_1452) or (SEED_fig_6666666_336701_peg_1448 and SEED_fig_6666666_336701_peg_1449 and SEED_fig_6666666_336701_peg_1452) or (SEED_fig_6666666_336701_peg_1448 and SEED_fig_6666666_336701_peg_1450 and SEED_fig_6666666_336701_peg_1452) or (SEED_fig_6666666_336701_peg_1450 and SEED_fig_6666666_336701_peg_1451 and SEED_fig_6666666_336701_peg_1452) or (SEED_fig_6666666_336701_peg_2831 and SEED_fig_6666666_336701_peg_2832 and SEED_fig_6666666_336701_peg_2833) or (SEED_fig_6666666_336701_peg_1448 and SEED_fig_6666666_336701_peg_1449 and SEED_fig_6666666_336701_peg_1450 and SEED_fig_6666666_336701_peg_1452)

151. L-phenylalanine reversible transport via proton symport (periplasm)
   H+ [periplasm] + L-Phenylalanine [periplasm] ⇌ H+ [cytosol] + L-Phenylalanine [cytosol]
   Genes: SEED_fig_6666666_336701_peg_3036

152. H+/Propionate symporter (periplasm)
   H+ [periplasm] + Propionate (n-C3:0) [periplasm] → H+ [cytosol] + Propionate (n-C3:0) [cytosol]
   Genes: SEED_fig_6666666_336701_peg_3256

153. Na+/Propionate symporter (periplasm)
   Sodium [periplasm] + Propionate (n-C3:0) [periplasm] → Sodium [cytosol] + Propionate (n-C3:0) [cytosol]
   Genes: SEED_fig_6666666_336701_peg_2918 or SEED_fig_6666666_336701_peg_3256

154. 3-phenylpropionate transport via proton symport, reversible (periplasm)
   H+ [periplasm] + Phenylpropanoate [periplasm] ⇌ H+ [cytosol] + Phenylpropanoate [cytosol]
   Genes: SEED_fig_6666666_336701_peg_3306

155. L-proline transport via ABC system (periplasm)
   ATP [cytosol] + H2O [cytosol] + L-Proline [periplasm] → ADP [cytosol] + H+ [cytosol] + Phosphate [cytosol] + L-Proline [cytosol]
   Genes: SEED_fig_6666666_336701_peg_2771 or (SEED_fig_6666666_336701_peg_1151 and SEED_fig_6666666_336701_peg_1641) or (SEED_fig_6666666_336701_peg_1507 and SEED_fig_6666666_336701_peg_1509) or (SEED_fig_6666666_336701_peg_1508 and SEED_fig_6666666_336701_peg_2771) or (SEED_fig_6666666_336701_peg_2771 and SEED_fig_6666666_336701_peg_2772) or (SEED_fig_6666666_336701_peg_1853 and SEED_fig_6666666_336701_peg_1854 and SEED_fig_6666666_336701_peg_1855 and SEED_fig_6666666_336701_peg_1856)

156. L-Prolinylglycine (Pro-Gly) transport via ABC system (periplasm)
   ATP [cytosol] + H2O [cytosol] + L-Prolinylglycine [periplasm] → ADP [cytosol] + H+ [cytosol] + Phosphate [cytosol] + L-Prolinylglycine [cytosol]
   Genes: (SEED_fig_6666666_336701_peg_1187 and SEED_fig_6666666_336701_peg_1190 and SEED_fig_6666666_336701_peg_1191) or (SEED_fig_6666666_336701_peg_1187 and SEED_fig_6666666_336701_peg_1191 and SEED_fig_6666666_336701_peg_507) or (SEED_fig_6666666_336701_peg_1187 and SEED_fig_6666666_336701_peg_1189 and SEED_fig_6666666_336701_peg_1191 and SEED_fig_6666666_336701_peg_507) or (SEED_fig_6666666_336701_peg_1187 and SEED_fig_6666666_336701_peg_1191 and SEED_fig_6666666_336701_peg_507 and SEED_fig_6666666_336701_peg_508)

157. Na+/Proline-L symporter (periplasm)
   Sodium [periplasm] + L-Proline [periplasm] → Sodium [cytosol] + L-Proline [cytosol]
   Genes: SEED_fig_6666666_336701_peg_2918

158. Putrescine transport via ABC system (periplasm), EC 3.6.3.31
   ATP [cytosol] + H2O [cytosol] + Putrescine [periplasm] → ADP [cytosol] + H+ [cytosol] + Phosphate [cytosol] + Putrescine [cytosol]
   Genes: SEED_fig_6666666_336701_peg_108 or SEED_fig_6666666_336701_peg_1748 or SEED_fig_6666666_336701_peg_933 or (SEED_fig_6666666_336701_peg_110 and SEED_fig_6666666_336701_peg_1748) or (SEED_fig_6666666_336701_peg_110 and SEED_fig_6666666_336701_peg_933) or (SEED_fig_6666666_336701_peg_108 and SEED_fig_6666666_336701_peg_109 and SEED_fig_6666666_336701_peg_110) or (SEED_fig_6666666_336701_peg_109 and SEED_fig_6666666_336701_peg_110 and SEED_fig_6666666_336701_peg_933) or (SEED_fig_6666666_336701_peg_109 and SEED_fig_6666666_336701_peg_110 and SEED_fig_6666666_336701_peg_1230 and SEED_fig_6666666_336701_peg_933)

159. P XYLtpp
   P-methyltoluene [periplasm] ⇌ P-methyltoluene [cytosol]

160. Pyridoxamine import
   Pyridoxamine [periplasm] → Pyridoxamine [cytosol]

161. Pyruvate transport via sodium symport
   Sodium [periplasm] + Pyruvate [periplasm] → Sodium [cytosol] + Pyruvate [cytosol]
   Genes: SEED_fig_6666666_336701_peg_3256

162. D-ribose transport via ABC system (periplasm), EC 3.6.3.17
   ATP [cytosol] + H2O [cytosol] + D-Ribose [periplasm] → ADP [cytosol] + H+ [cytosol] + Phosphate [cytosol] + D-Ribose [cytosol]
   Genes: SEED_fig_6666666_336701_peg_1374 or SEED_fig_6666666_336701_peg_1575 or SEED_fig_6666666_336701_peg_1766 or SEED_fig_6666666_336701_peg_25 or SEED_fig_6666666_336701_peg_2817 or (SEED_fig_6666666_336701_peg_449 and SEED_fig_6666666_336701_peg_450) or (SEED_fig_6666666_336701_peg_1575 and SEED_fig_6666666_336701_peg_1767 and SEED_fig_6666666_336701_peg_450) or (SEED_fig_6666666_336701_peg_325 and SEED_fig_6666666_336701_peg_326 and SEED_fig_6666666_336701_peg_449) or (SEED_fig_6666666_336701_peg_325 and SEED_fig_6666666_336701_peg_449 and SEED_fig_6666666_336701_peg_450) or (SEED_fig_6666666_336701_peg_325 and SEED_fig_6666666_336701_peg_326 and SEED_fig_6666666_336701_peg_449 and SEED_fig_6666666_336701_peg_450)

163. Salmochelin S4 transport via ABC system periplasm
   ATP [cytosol] + H2O [cytosol] + Salmochelin-S4 [cytosol] → ADP [cytosol] + H+ [cytosol] + Phosphate [cytosol] + Salmochelin-S4 [periplasm]
   Genes: SEED_fig_6666666_336701_peg_3339

164. Salicin transport via PEPPyr  periplasm
   Phosphoenolpyruvate [cytosol] + Salicin [periplasm] → Pyruvate [cytosol] + Salicin 6-phosphate [cytosol]
   Genes: SEED_fig_6666666_336701_peg_3085 or (SEED_fig_6666666_336701_peg_3085 and SEED_fig_6666666_336701_peg_410)

165. D-sorbitol transport via PEP:Pyr PTS (periplasm)
   Phosphoenolpyruvate [cytosol] + D-Sorbitol [periplasm] → Pyruvate [cytosol] + D-Sorbitol 6-phosphate [cytosol]
   Genes: SEED_fig_6666666_336701_peg_3130 and SEED_fig_6666666_336701_peg_3131

166. L-serine via sodium symport (periplasm)
   Sodium [periplasm] + L-Serine [periplasm] → Sodium [cytosol] + L-Serine [cytosol]
   Genes: SEED_fig_6666666_336701_peg_1156

167. Sulfite transport via ABC system (periplasm)
   ATP [cytosol] + H2O [cytosol] + Sulfite [periplasm] → ADP [cytosol] + H+ [cytosol] + Phosphate [cytosol] + Sulfite [cytosol]
   Genes: SEED_fig_6666666_336701_peg_1748

168. Sucrose transport via PEP:Pyr  (periplasm)
   Phosphoenolpyruvate [cytosol] + Sucrose [periplasm] → Pyruvate [cytosol] + Sucrose 6-phosphate [cytosol]
   Genes: SEED_fig_6666666_336701_peg_3130 and SEED_fig_6666666_336701_peg_3131 and SEED_fig_6666666_336701_peg_3132

169. Tartrate/succinate antiporter (periplasm)
   Succinate [cytosol] + L-tartrate [periplasm] ⇌ L-tartrate [cytosol] + Succinate [periplasm]
   Genes: SEED_fig_6666666_336701_peg_341

170. Taurine transport via ABC system (periplasm), EC 3.6.3.36
   ATP [cytosol] + H2O [cytosol] + Taurine [periplasm] → ADP [cytosol] + H+ [cytosol] + Phosphate [cytosol] + Taurine [cytosol]
   Genes: SEED_fig_6666666_336701_peg_2908 or SEED_fig_6666666_336701_peg_693 or SEED_fig_6666666_336701_peg_694 or (SEED_fig_6666666_336701_peg_2908 and SEED_fig_6666666_336701_peg_694) or (SEED_fig_6666666_336701_peg_695 and SEED_fig_6666666_336701_peg_868)

171. Thiamine transport via ABC system (periplasm)
   ATP [cytosol] + H2O [cytosol] + Thiamin [periplasm] → ADP [cytosol] + H+ [cytosol] + Phosphate [cytosol] + Thiamin [cytosol]
   Genes: SEED_fig_6666666_336701_peg_661 and SEED_fig_6666666_336701_peg_662 and SEED_fig_6666666_336701_peg_663

172. Trehalose transport via PEP:Pyr PTS (periplasm), EC 2.7.1.69
   Phosphoenolpyruvate [cytosol] + Trehalose [periplasm] → Pyruvate [cytosol] + Alpha,alpha'-Trehalose 6-phosphate [cytosol]
   Genes: (SEED_fig_6666666_336701_peg_3130 and SEED_fig_6666666_336701_peg_3132) or (SEED_fig_6666666_336701_peg_3130 and SEED_fig_6666666_336701_peg_3131 and SEED_fig_6666666_336701_peg_3132)

173. L-tryptophan reversible transport via proton symport (periplasm)
   H+ [periplasm] + L-Tryptophan [periplasm] ⇌ H+ [cytosol] + L-Tryptophan [cytosol]
   Genes: SEED_fig_6666666_336701_peg_3036

174. L-tyrosine reversible transport via proton symport (periplasm)
   H+ [periplasm] + L-Tyrosine [periplasm] ⇌ H+ [cytosol] + L-Tyrosine [cytosol]
   Genes: SEED_fig_6666666_336701_peg_3036

175. Urea transport via facilitate diffusion (periplasm)
   Urea [periplasm] ⇌ Urea [cytosol]
   Genes: SEED_fig_6666666_336701_peg_1256

176. L-valine transport via ABC system (periplasm)
   ATP [cytosol] + H2O [cytosol] + L-Valine [periplasm] → ADP [cytosol] + H+ [cytosol] + Phosphate [cytosol] + L-Valine [cytosol]
   Genes: SEED_fig_6666666_336701_peg_1641 or (SEED_fig_6666666_336701_peg_1853 and SEED_fig_6666666_336701_peg_1854 and SEED_fig_6666666_336701_peg_1855 and SEED_fig_6666666_336701_peg_1856)

177. L-valine reversible transport via proton symport (periplasm)
   H+ [periplasm] + L-Valine [periplasm] ⇌ H+ [cytosol] + L-Valine [cytosol]
   Genes: SEED_fig_6666666_336701_peg_228

178. Vanillateproton symport transport
   H+ [periplasm] + Vanillate [periplasm] ⇌ H+ [cytosol] + Vanillate [cytosol]

179. D-xylose transport via ABC system (periplasm)
   ATP [cytosol] + H2O [cytosol] + D-Xylose [periplasm] → ADP [cytosol] + H+ [cytosol] + Phosphate [cytosol] + D-Xylose [cytosol]
   Genes: SEED_fig_6666666_336701_peg_1766 or (SEED_fig_6666666_336701_peg_1373 and SEED_fig_6666666_336701_peg_1766)

180. L-xylulose transport in via proton symport (periplasm)
   H+ [periplasm] + L-Xylulose [periplasm] → H+ [cytosol] + L-Xylulose [cytosol]
   Genes: SEED_fig_6666666_336701_peg_1090 or (SEED_fig_6666666_336701_peg_1752 and SEED_fig_6666666_336701_peg_1753) or (SEED_fig_6666666_336701_peg_1753 and SEED_fig_6666666_336701_peg_1754) or (SEED_fig_6666666_336701_peg_1752 and SEED_fig_6666666_336701_peg_1753 and SEED_fig_6666666_336701_peg_1754)

181. L-arginine transport via ABC system (periplasm), EC 3.6.3.21
   ATP [cytosol] + H2O [cytosol] + L-Arginine [periplasm] → ADP [cytosol] + L-Arginine [cytosol] + H+ [cytosol] + Phosphate [cytosol]
   Genes: SEED_fig_6666666_336701_peg_3212 or (SEED_fig_6666666_336701_peg_1345 and SEED_fig_6666666_336701_peg_1480) or (SEED_fig_6666666_336701_peg_2176 and SEED_fig_6666666_336701_peg_2349) or (SEED_fig_6666666_336701_peg_2369 and SEED_fig_6666666_336701_peg_3212) or (SEED_fig_6666666_336701_peg_1684 and SEED_fig_6666666_336701_peg_2174 and SEED_fig_6666666_336701_peg_2351) or (SEED_fig_6666666_336701_peg_1684 and SEED_fig_6666666_336701_peg_2176 and SEED_fig_6666666_336701_peg_2349) or (SEED_fig_6666666_336701_peg_1684 and SEED_fig_6666666_336701_peg_2349 and SEED_fig_6666666_336701_peg_2351) or (SEED_fig_6666666_336701_peg_1684 and SEED_fig_6666666_336701_peg_2174 and SEED_fig_6666666_336701_peg_2349 and SEED_fig_6666666_336701_peg_2351) or (SEED_fig_6666666_336701_peg_1853 and SEED_fig_6666666_336701_peg_1854 and SEED_fig_6666666_336701_peg_1855 and SEED_fig_6666666_336701_peg_1856) or (SEED_fig_6666666_336701_peg_2348 and SEED_fig_6666666_336701_peg_2349 and SEED_fig_6666666_336701_peg_2350 and SEED_fig_6666666_336701_peg_2669)

182. Arginine/ornithine antiporter (periplasm)
   Ornithine [cytosol] + L-Arginine [periplasm] ⇌ L-Arginine [cytosol] + Ornithine [periplasm]
   Genes: SEED_fig_6666666_336701_peg_1474

183. L-arginine transport out via proton antiport (cytoplasm to periplasm)
   L-Arginine [cytosol] + H+ [periplasm] → H+ [cytosol] + L-Arginine [periplasm]
   Genes: SEED_fig_6666666_336701_peg_2251

184. Ornithine transport via ABC system (periplasm), EC 3.6.3.21
   ATP [cytosol] + H2O [cytosol] + Ornithine [periplasm] → ADP [cytosol] + H+ [cytosol] + Ornithine [cytosol] + Phosphate [cytosol]
   Genes: (SEED_fig_6666666_336701_peg_2176 and SEED_fig_6666666_336701_peg_2349) or (SEED_fig_6666666_336701_peg_1684 and SEED_fig_6666666_336701_peg_2174 and SEED_fig_6666666_336701_peg_2351) or (SEED_fig_6666666_336701_peg_1684 and SEED_fig_6666666_336701_peg_2176 and SEED_fig_6666666_336701_peg_2349) or (SEED_fig_6666666_336701_peg_1684 and SEED_fig_6666666_336701_peg_2349 and SEED_fig_6666666_336701_peg_2351) or (SEED_fig_6666666_336701_peg_1684 and SEED_fig_6666666_336701_peg_2174 and SEED_fig_6666666_336701_peg_2349 and SEED_fig_6666666_336701_peg_2351) or (SEED_fig_6666666_336701_peg_2348 and SEED_fig_6666666_336701_peg_2349 and SEED_fig_6666666_336701_peg_2350 and SEED_fig_6666666_336701_peg_2669)

185. Arsenate reversible transport via symport (periplasm)
   H+ [periplasm] + Arsenate [periplasm] ⇌ Arsenate [cytosol] + H+ [cytosol]

186. Arsenate transporter via sodium antiport (periplasm)
   Arsenate [cytosol] + Sodium [periplasm] → Sodium [cytosol] + Arsenate [periplasm]
   Genes: SEED_fig_6666666_336701_peg_3266

187. Cadmium (Cd+2) transport out via proton antiport (periplasm)
   Cadmium [cytosol] + H+ [periplasm] + Potassium [periplasm] → H+ [cytosol] + Potassium [cytosol] + Cadmium [periplasm]
   Genes: SEED_fig_6666666_336701_peg_2775 or (SEED_fig_6666666_336701_peg_3300 and SEED_fig_6666666_336701_peg_3301)

188. Ammonium transport out via K+ antiport (periplasm)
   Potassium [cytosol] + Ammonium [periplasm] → Ammonium [cytosol] + Potassium [periplasm]
   Genes: SEED_fig_6666666_336701_peg_2145

189. Cobalt transport out via proton antiporter (periplasm)
   Co2+ [cytosol] + H+ [periplasm] + Potassium [periplasm] → H+ [cytosol] + Potassium [cytosol] + Co2+ [periplasm]
   Genes: SEED_fig_6666666_336701_peg_2775 or (SEED_fig_6666666_336701_peg_3300 and SEED_fig_6666666_336701_peg_3301)

190. Iron(II) transport out via antiport (periplasm)
   Fe2+ [cytosol] + H+ [periplasm] + Potassium [periplasm] → H+ [cytosol] + Potassium [cytosol] + Fe2+ [periplasm]
   Genes: SEED_fig_6666666_336701_peg_2775 or (SEED_fig_6666666_336701_peg_3300 and SEED_fig_6666666_336701_peg_3301)

191. Iron (II) transport via ABC system (GTP) (periplasm)
   GTP [cytosol] + H2O [cytosol] + Fe2+ [periplasm] → Fe2+ [cytosol] + GDP [cytosol] + H+ [cytosol] + Phosphate [cytosol]
   Genes: SEED_fig_6666666_336701_peg_1263

192. Nickel transport out via antiport (periplasm)
   Nickel [cytosol] + H+ [periplasm] + Potassium [periplasm] → H+ [cytosol] + Potassium [cytosol] + Nickel [periplasm]
   Genes: SEED_fig_6666666_336701_peg_2775 or (SEED_fig_6666666_336701_peg_3300 and SEED_fig_6666666_336701_peg_3301)

193. Zinc transport out via antiport (periplasm)
   Zinc [cytosol] + H+ [periplasm] + Potassium [periplasm] → H+ [cytosol] + Potassium [cytosol] + Zinc [periplasm]
   Genes: SEED_fig_6666666_336701_peg_2775 or (SEED_fig_6666666_336701_peg_3300 and SEED_fig_6666666_336701_peg_3301)

194. Chromate transport via ABC system (periplasm)
   ATP [cytosol] + H2O [cytosol] + Chromate [periplasm] → ADP [cytosol] + H+ [cytosol] + Phosphate [cytosol] + Chromate [cytosol]
   Genes: SEED_fig_6666666_336701_peg_1748

195. Chromate transport out via proton antiport (cytoplasm to periplasm)
   H+ [periplasm] + Chromate [cytosol] → H+ [cytosol] + Chromate [periplasm]
   Genes: SEED_fig_6666666_336701_peg_3038

196. L-cysteine export via ABC system (cytoplasm to periplasm), EC 3.6.3.21
   ATP [cytosol] + L-Cysteine [cytosol] + H2O [cytosol] → ADP [cytosol] + H+ [cytosol] + Phosphate [cytosol] + L-Cysteine [periplasm]
   Genes: SEED_fig_6666666_336701_peg_299 and SEED_fig_6666666_336701_peg_300

197. L-cysteine uptake via ABC system (periplasm), EC 3.6.3.21
   ATP [cytosol] + H2O [cytosol] + L-Cysteine [periplasm] → ADP [cytosol] + L-Cysteine [cytosol] + H+ [cytosol] + Phosphate [cytosol]
   Genes: SEED_fig_6666666_336701_peg_1085 and SEED_fig_6666666_336701_peg_1086 and SEED_fig_6666666_336701_peg_1345

198. L-cysteine export via facilitated transport
   L-Cysteine [cytosol] → L-Cysteine [periplasm]
   Genes: SEED_fig_6666666_336701_peg_2015 or SEED_fig_6666666_336701_peg_2914

199. D-arabinose transport via ABC system (periplasm)
   ATP [cytosol] + H2O [cytosol] + D Arabinose [periplasm] → ADP [cytosol] + H+ [cytosol] + Phosphate [cytosol] + D Arabinose [cytosol]
   Genes: SEED_fig_6666666_336701_peg_1471

200. D-arabinose transport via proton antiport (periplasm)
   H+ [periplasm] + D Arabinose [cytosol] → H+ [cytosol] + D Arabinose [periplasm]
   Genes: SEED_fig_6666666_336701_peg_1501 or SEED_fig_6666666_336701_peg_664

201. D-arabinose transport via proton symport (periplasm)
   H+ [periplasm] + D Arabinose [periplasm] → H+ [cytosol] + D Arabinose [cytosol]
   Genes: SEED_fig_6666666_336701_peg_1071

202. Formate transport via proton symport (uptake only, periplasm)
   Formate [periplasm] + H+ [periplasm] → Formate [cytosol] + H+ [cytosol]
   Genes: SEED_fig_6666666_336701_peg_2093

203. Formate transport via diffusion (cytoplasm to periplasm)
   Formate [cytosol] → Formate [periplasm]
   Genes: SEED_fig_6666666_336701_peg_2093

204. Oxalate:Formate antiporter (periplasm)
   Formate [cytosol] + Oxalate [periplasm] ⇌ Oxalate [cytosol] + Formate [periplasm]

205. Glutathione export via ABC system (cytoplasm to periplasm)
   ATP [cytosol] + Reduced glutathione [cytosol] + H2O [cytosol] → ADP [cytosol] + H+ [cytosol] + Phosphate [cytosol] + Reduced glutathione [periplasm]
   Genes: SEED_fig_6666666_336701_peg_299 and SEED_fig_6666666_336701_peg_300

206. Reduced glutathione via ABC system (periplasm)
   ATP [cytosol] + H2O [cytosol] + Reduced glutathione [periplasm] → ADP [cytosol] + Reduced glutathione [cytosol] + H+ [cytosol] + Phosphate [cytosol]
   Genes: SEED_fig_6666666_336701_peg_505 or (SEED_fig_6666666_336701_peg_3216 and SEED_fig_6666666_336701_peg_506) or (SEED_fig_6666666_336701_peg_505 and SEED_fig_6666666_336701_peg_506)

207. L-lysine transport via ABC system (periplasm), EC 3.6.3.21
   ATP [cytosol] + H2O [cytosol] + L-Lysine [periplasm] → ADP [cytosol] + H+ [cytosol] + L-Lysine [cytosol] + Phosphate [cytosol]
   Genes: (SEED_fig_6666666_336701_peg_1345 and SEED_fig_6666666_336701_peg_1480) or (SEED_fig_6666666_336701_peg_2176 and SEED_fig_6666666_336701_peg_2349) or (SEED_fig_6666666_336701_peg_1341 and SEED_fig_6666666_336701_peg_1705 and SEED_fig_6666666_336701_peg_2665) or (SEED_fig_6666666_336701_peg_1684 and SEED_fig_6666666_336701_peg_2174 and SEED_fig_6666666_336701_peg_2351) or (SEED_fig_6666666_336701_peg_1684 and SEED_fig_6666666_336701_peg_2176 and SEED_fig_6666666_336701_peg_2349) or (SEED_fig_6666666_336701_peg_1684 and SEED_fig_6666666_336701_peg_2349 and SEED_fig_6666666_336701_peg_2351) or (SEED_fig_6666666_336701_peg_1684 and SEED_fig_6666666_336701_peg_2351 and SEED_fig_6666666_336701_peg_2667) or (SEED_fig_6666666_336701_peg_1684 and SEED_fig_6666666_336701_peg_2174 and SEED_fig_6666666_336701_peg_2349 and SEED_fig_6666666_336701_peg_2351) or (SEED_fig_6666666_336701_peg_2348 and SEED_fig_6666666_336701_peg_2349 and SEED_fig_6666666_336701_peg_2350 and SEED_fig_6666666_336701_peg_2669)

208. L-lysine transport out via proton antiport (cytoplasm to periplasm)
   L-Lysine [cytosol] + H+ [periplasm] → H+ [cytosol] + L-Lysine [periplasm]
   Genes: SEED_fig_6666666_336701_peg_2251 or SEED_fig_6666666_336701_peg_90

209. Spermidine transport via ABC system (periplasm), EC 3.6.3.31
   ATP [cytosol] + H2O [cytosol] + Spermidine [periplasm] → ADP [cytosol] + H+ [cytosol] + Phosphate [cytosol] + Spermidine [cytosol]
   Genes: SEED_fig_6666666_336701_peg_108 or SEED_fig_6666666_336701_peg_1748 or SEED_fig_6666666_336701_peg_933 or (SEED_fig_6666666_336701_peg_108 and SEED_fig_6666666_336701_peg_109 and SEED_fig_6666666_336701_peg_110)

210. Spermidine transport out via proton antiport (periplasm)
   Spermidine [cytosol] + H+ [periplasm] → H+ [cytosol] + Spermidine [periplasm]
   Genes: SEED_fig_6666666_336701_peg_1850

211. L-threonine transport via ABC system (periplasm)
   ATP [cytosol] + H2O [cytosol] + L-Threonine [periplasm] → ADP [cytosol] + H+ [cytosol] + Phosphate [cytosol] + L-Threonine [cytosol]
   Genes: SEED_fig_6666666_336701_peg_1641

212. L-threonine efflux transport via proton antiport (periplasm)
   L-Threonine [cytosol] + H+ [periplasm] → H+ [cytosol] + L-Threonine [periplasm]
   Genes: SEED_fig_6666666_336701_peg_187 or SEED_fig_6666666_336701_peg_2116

213. L-threonine  via sodium symport (periplasm)
   Sodium [periplasm] + L-Threonine [periplasm] → Sodium [cytosol] + L-Threonine [cytosol]
   Genes: SEED_fig_6666666_336701_peg_1156